One subsystem of EcuniculiEC3 (maureencarey/paradigm), a genome-scale metabolic model of an organism or community that the file does not name: 49 reactions and 12 genes.
The model file names no subsystems; reactions are grouped by the subsystem or pathway that their identifiers have in BiGG, VMH, KEGG or MetaCyc, so a group may be only a fragment of its pathway.

reaction | equation | compartment | EC | gene rule | PMID
L-carnitine transport via ABC system | ATP [cytoplasm] + L-Carnitine [extracellular] + H2O [cytoplasm] → ADP [cytoplasm] + L-Carnitine [cytoplasm] + H+ [cytoplasm] + Phosphate [cytoplasm] | several | - | AEWR_111340-t26_1-p1 | -
D-xylose transport via ABC system | ATP [cytoplasm] + H2O [cytoplasm] + D-Xylose [extracellular] → ADP [cytoplasm] + H+ [cytoplasm] + Phosphate [cytoplasm] + D-Xylose [cytoplasm] | several | - | AEWR_111580-t26_1-p1 | -
D-methionine transport via ABC system | ATP [cytoplasm] + H2O [cytoplasm] + D-Methionine [extracellular] → ADP [cytoplasm] + H+ [cytoplasm] + D-Methionine [cytoplasm] + Phosphate [cytoplasm] | several | - | AEWR_030330-t26_1-p1 | -
Crotonobetaine transport in via ABC system | ATP [cytoplasm] + Crotonobetaine [extracellular] + H2O [cytoplasm] → ADP [cytoplasm] + Crotonobetaine [cytoplasm] + H+ [cytoplasm] + Phosphate [cytoplasm] | several | - | AEWR_111340-t26_1-p1 | -
Proline betaine transport in via ABC system | ATP [cytoplasm] + H2O [cytoplasm] + Proline betaine [extracellular] → ADP [cytoplasm] + H+ [cytoplasm] + Phosphate [cytoplasm] + Proline betaine [cytoplasm] | several | 3.6.3.32 | AEWR_111340-t26_1-p1 | -
D galactose transport in via proton symport | D-Galactose [extracellular] + H+ [extracellular] → D-Galactose [cytoplasm] + H+ [cytoplasm] | several | - | AEWR_040130-t26_1-p1 | -
Phosphate transport via ABC system | ATP [cytoplasm] + H2O [cytoplasm] + Phosphate [extracellular] → ADP [cytoplasm] + H+ [cytoplasm] + 2 Phosphate [cytoplasm] | several | 3.6.3.27 | AEWR_080070-t26_1-p1 | -
Spermidine transport via ABC system | ATP [cytoplasm] + H2O [cytoplasm] + Spermidine [extracellular] → ADP [cytoplasm] + H+ [cytoplasm] + Phosphate [cytoplasm] + Spermidine [cytoplasm] | several | 3.6.3.31 | AEWR_111340-t26_1-p1 | -
Iron (III) transport via ABC system | ATP [cytoplasm] + Iron (Fe3+) [extracellular] + H2O [cytoplasm] → ADP [cytoplasm] + Iron (Fe3+) [cytoplasm] + H+ [cytoplasm] + Phosphate [cytoplasm] | several | 3.6.3.30 | AEWR_111580-t26_1-p1 | -
Putrescine transport via ABC system | ATP [cytoplasm] + H2O [cytoplasm] + Putrescine [extracellular] → ADP [cytoplasm] + H+ [cytoplasm] + Phosphate [cytoplasm] + Putrescine [cytoplasm] | several | 3.6.3.31 | AEWR_111340-t26_1-p1 | -
Na+/K+ Exchanging ATPase | ATP [cytoplasm] + H2O [cytoplasm] + Potassium [extracellular] + Sodium [cytoplasm] → ADP [cytoplasm] + H+ [cytoplasm] + Potassium [cytoplasm] + Sodium [extracellular] + Phosphate [cytoplasm] | several | 3.6.3.9 | AEWR_020260-t26_1-p1 | -
Arsenobetaine transport in via ABC system | ARSENOBETAINE C5H11AsO2 [extracellular] + ATP [cytoplasm] + H2O [cytoplasm] → ADP [cytoplasm] + ARSENOBETAINE C5H11AsO2 [cytoplasm] + H+ [cytoplasm] + Phosphate [cytoplasm] | several | - | AEWR_111340-t26_1-p1 | -
Calcium efflux  via ABC system | ATP [cytoplasm] + Calcium [cytoplasm] + H2O [cytoplasm] → ADP [cytoplasm] + Calcium [extracellular] + H+ [cytoplasm] + Phosphate [cytoplasm] | several | 3.6.3.8 | AEWR_020260-t26_1-p1 | -
Cobalamin uptake in via ABC transport | ATP [cytoplasm] + Cob II alamin [extracellular] + H2O [cytoplasm] → ADP [cytoplasm] + Cob II alamin [cytoplasm] + H+ [cytoplasm] + Phosphate [cytoplasm] | several | - | AEWR_080070-t26_1-p1 | -
Ferrichrome transport via ABC system | ATP [cytoplasm] + Ferrichrome C24H38FeN9O11 [extracellular] + H2O [cytoplasm] → ADP [cytoplasm] + Ferrichrome C24H38FeN9O11 [cytoplasm] + H+ [cytoplasm] + Phosphate [cytoplasm] | several | - | AEWR_080070-t26_1-p1 or AEWR_101460-t26_1-p1 | -
Gamma butyrobetaine transport in via ABC system | ATP [cytoplasm] + Gamma-butyrobetaine [extracellular] + H2O [cytoplasm] → ADP [cytoplasm] + Gamma-butyrobetaine [cytoplasm] + H+ [cytoplasm] + Phosphate [cytoplasm] | several | - | AEWR_111340-t26_1-p1 | -
Choline transport via ABC system | ATP [cytoplasm] + Choline [extracellular] + H2O [cytoplasm] → ADP [cytoplasm] + Choline [cytoplasm] + H+ [cytoplasm] + Phosphate [cytoplasm] | several | - | AEWR_111340-t26_1-p1 | -
L-proline transport via ABC system | ATP [cytoplasm] + H2O [cytoplasm] + L-Proline [extracellular] → ADP [cytoplasm] + H+ [cytoplasm] + Phosphate [cytoplasm] + L-Proline [cytoplasm] | several | - | AEWR_111340-t26_1-p1 | -
Zinc transport via ABC system | ATP [cytoplasm] + H2O [cytoplasm] + Zinc [extracellular] → ADP [cytoplasm] + H+ [cytoplasm] + Phosphate [cytoplasm] + Zinc [cytoplasm] | several | 3.6.3.5 | AEWR_051190-t26_1-p1 | -
Iron  III  dicitrate transport via ABC system | ATP [cytoplasm] + 2 Citrate [extracellular] + Iron (Fe3+) [extracellular] + H2O [cytoplasm] → ADP [cytoplasm] + 2 Citrate [cytoplasm] + Iron (Fe3+) [cytoplasm] + H+ [cytoplasm] + Phosphate [cytoplasm] | several | - | AEWR_111580-t26_1-p1 | -
Ecotine transport in via ABC system | ATP [cytoplasm] + Ectoine [extracellular] + H2O [cytoplasm] → ADP [cytoplasm] + Ectoine [cytoplasm] + H+ [cytoplasm] + Phosphate [cytoplasm] | several | - | AEWR_111340-t26_1-p1 | -
Iron (II) transport via ABC system | ATP [cytoplasm] + Fe2+ [extracellular] + H2O [cytoplasm] → ADP [cytoplasm] + Fe2+ [cytoplasm] + H+ [cytoplasm] + Phosphate [cytoplasm] | several | - | AEWR_050360-t26_1-p1 | -
Glycine betaine transport via ABC system | ATP [cytoplasm] + Glycine betaine [extracellular] + H2O [cytoplasm] → ADP [cytoplasm] + Glycine betaine [cytoplasm] + H+ [cytoplasm] + Phosphate [cytoplasm] | several | - | AEWR_111340-t26_1-p1 | -
L-methionine transport via ABC system | ATP [cytoplasm] + H2O [cytoplasm] + L-Methionine [extracellular] → ADP [cytoplasm] + H+ [cytoplasm] + L-Methionine [cytoplasm] + Phosphate [cytoplasm] | several | - | AEWR_030330-t26_1-p1 | -
Nickel transport via ABC system | ATP [cytoplasm] + H2O [cytoplasm] + Nickel [extracellular] → ADP [cytoplasm] + H+ [cytoplasm] + Nickel [cytoplasm] + Phosphate [cytoplasm] | several | 3.6.3.24 | AEWR_030330-t26_1-p1 | -
H+-exporting ATPase | ATP [cytoplasm] + H2O [cytoplasm] + H+ [cytoplasm] → ADP [cytoplasm] + 2 H+ [extracellular] + Phosphate [cytoplasm] | several | 3.6.3.6 | AEWR_100960-t26_1-p1 | -
Choline sulfate transport in via ABC system | ATP [cytoplasm] + Choline sulfate [extracellular] + H2O [cytoplasm] → ADP [cytoplasm] + Choline sulfate [cytoplasm] + H+ [cytoplasm] + Phosphate [cytoplasm] | several | - | AEWR_111340-t26_1-p1 | -
Heme transport via ABC system | ATP [cytoplasm] + H2O [cytoplasm] + Protoheme C34H30FeN4O4 [extracellular] → ADP [cytoplasm] + H+ [cytoplasm] + Protoheme C34H30FeN4O4 [cytoplasm] + Phosphate [cytoplasm] | several | 3.6.3.41 | - | -
Magnesium transport via ABC system | ATP [cytoplasm] + H2O [cytoplasm] + Magnesium [extracellular] → ADP [cytoplasm] + H+ [cytoplasm] + Magnesium [cytoplasm] + Phosphate [cytoplasm] | several | 3.6.3.2 | - | -
Cobalt transport via ABC system | ATP [cytoplasm] + Co2+ [extracellular] + H2O [cytoplasm] → ADP [cytoplasm] + Co2+ [cytoplasm] + H+ [cytoplasm] + Phosphate [cytoplasm] | several | - | - | -
Manganese transport in via proton symport | H+ [extracellular] + Manganese [extracellular] → H+ [cytoplasm] + Manganese [cytoplasm] | several | - | - | -
Thiosulfate transport via ABC system | ATP [cytoplasm] + H2O [cytoplasm] + Thiosulfate [extracellular] → ADP [cytoplasm] + H+ [cytoplasm] + Phosphate [cytoplasm] + Thiosulfate [cytoplasm] | several | 3.6.3.25 | - | -
Sulfate transport via ABC system | ATP [cytoplasm] + H2O [cytoplasm] + Sulfate [extracellular] → ADP [cytoplasm] + H+ [cytoplasm] + Phosphate [cytoplasm] + Sulfate [cytoplasm] | several | 3.6.3.25 | - | -
Methanesulfonate transport via ABC system | ATP [cytoplasm] + H2O [cytoplasm] + Methanesulfonate [extracellular] → ADP [cytoplasm] + H+ [cytoplasm] + Methanesulfonate [cytoplasm] + Phosphate [cytoplasm] | several | - | - | -
L glutamate transport via proton symport  reversible | L-Glutamate [extracellular] + H+ [extracellular] → L-Glutamate [cytoplasm] + H+ [cytoplasm] | several | - | - | -
ATP synthase three protons for one ATP | ADP [cytoplasm] + 3 H+ [extracellular] + Phosphate [cytoplasm] → ATP [cytoplasm] + H2O [cytoplasm] + 2 H+ [cytoplasm] | several | - | - | -
L aspartate reversible transport via proton symport | L-Aspartate [extracellular] + H+ [extracellular] → L-Aspartate [cytoplasm] + H+ [cytoplasm] | several | - | - | -
D-xylose transport in via proton symport | H+ [extracellular] + D-Xylose [extracellular] → H+ [cytoplasm] + D-Xylose [cytoplasm] | several | - | - | -
L-histidine transport via ABC system | ATP [cytoplasm] + H2O [cytoplasm] + L-Histidine [extracellular] → ADP [cytoplasm] + H+ [cytoplasm] + L-Histidine [cytoplasm] + Phosphate [cytoplasm] | several | 3.6.3.21 | - | -
Pyrophosphate energized proton pump | H2O [cytoplasm] + Diphosphate [cytoplasm] → H+ [extracellular] + 2 Phosphate [cytoplasm] | several | 3.6.1.1 | - | -
L-cysteine transport via ABC system | ATP [cytoplasm] + L-Cysteine [extracellular] + H2O [cytoplasm] → ADP [cytoplasm] + L-Cysteine [cytoplasm] + H+ [cytoplasm] + Phosphate [cytoplasm] | several | 3.6.3.21 | - | -
Molybdate transport via ABC system | ATP [cytoplasm] + H2O [cytoplasm] + Molybdate [extracellular] → ADP [cytoplasm] + H+ [cytoplasm] + Molybdate [cytoplasm] + Phosphate [cytoplasm] | several | 3.6.3.29 | - | -
Chitobiose transport via PTS | Chitobiose [extracellular] + Phosphoenolpyruvate [cytoplasm] → Chitobiose-6-phosphate [cytoplasm] + Pyruvate [cytoplasm] | several | - | AEWR_010020-t26_1-p1 | -
Protein_t | protein [cytoplasm] → protein [extracellular] | several | - | - | -
Glucan transport via ATP transporter | ATP [cytoplasm] + Beta-1,3/1,4-glucan (Barley, n=6, Glc beta1->3,4 Glc) [extracellular] + H2O [cytoplasm] → ADP [cytoplasm] + Beta-1,3/1,4-glucan (Barley, n=6, Glc beta1->3,4 Glc) [cytoplasm] + H+ [cytoplasm] + Phosphate [cytoplasm] | several | - | - | -
CD2abc2 | ATP [cytoplasm] + Cadmium [extracellular] + H2O [cytoplasm] → ADP [cytoplasm] + Cadmium [cytoplasm] + H+ [cytoplasm] + Phosphate [cytoplasm] | several | 3.6.3.46 | AEWR_071490-t26_1-p1 | -
Cadmium transport out via ABC system | ATP [cytoplasm] + Cadmium [cytoplasm] + H2O [cytoplasm] → ADP [cytoplasm] + Cadmium [extracellular] + H+ [cytoplasm] + Phosphate [cytoplasm] | several | 3.6.3.3, 3.6.3.46 | AEWR_071490-t26_1-p1 | -
D-ribose transport via ABC system | ATP [cytoplasm] + H2O [cytoplasm] + D-Ribose [extracellular] → ADP [cytoplasm] + H+ [cytoplasm] + Phosphate [cytoplasm] + D-Ribose [cytoplasm] | several | 3.6.3.17 | - | -
D ribose transport out via ABC system | ATP [cytoplasm] + H2O [cytoplasm] + D-Ribose [cytoplasm] → ADP [cytoplasm] + H+ [cytoplasm] + Phosphate [cytoplasm] + D-Ribose [extracellular] | several | - | - | -

Subsystem: Transport